A KEGG organism pathway
Organism: Corynebacterium diphtheriae NCTC11397 (Prokaryotes > Bacteria > Actinomycetota > Corynebacterium)
Derived from the reference map by orthology, which does not show that the pathway is active here.

Reaction sequence 1:
1) Acetyl-CoA <=> Acetyl phosphate. Acetyl-CoA + Orthophosphate <=> CoA + Acetyl phosphate (R00230, EC 2.3.1.8). Catalysed by phosphate acetyltransferase: eutD (ERS451417_02058).
2) Acetyl phosphate <=> Acetate. ATP + Acetate <=> ADP + Acetyl phosphate (R00315, EC 2.7.2.1). Catalysed by acetate kinase: ackA (ERS451417_02057).

This pathway is Taurine and hypotaurine metabolism - Corynebacterium diphtheriae NCTC11397.
KEGG pathway cdip00430
Class: Metabolism > Metabolism of other amino acids

Modules complete in this genome:
* Phosphate acetyltransferase-acetate kinase pathway, acetyl-CoA => acetate (M00579)
